One subsystem of AGORA2 Lactobacillus plantarum JDM1, a genome-scale metabolic model of Lactobacillus plantarum JDM1, version 2.01: 11 reactions and 13 genes.
Reactions are grouped by the subsystem they have in other AGORA2 strains.

1. adenylsuccinate lyase, EC 4.3.2.2
   N6-(1,2-Dicarboxyethyl)-AMP <-> AMP + Fumarate  (cytoplasm)
   Genes: 644042.15.peg.2716

2. adenylosuccinate lyase, EC 4.3.2.2
   (S)-2-[5-Amino-1-(5-phospho-D-ribosyl)imidazole-4-carboxamido]succinate <-> 5-Amino-1-(5-Phospho-D-ribosyl)imidazole-4-carboxamide + Fumarate  (cytoplasm)
   Genes: 644042.15.peg.2716

3. Phosphoribosylaminoimidazolecarboxamide Formyltransferase, EC 2.1.2.3
   10-Formyltetrahydrofolate + 5-Amino-1-(5-Phospho-D-ribosyl)imidazole-4-carboxamide <-> 5-Formamido-1-(5-phospho-D-ribosyl)imidazole-4-carboxamide + 5,6,7,8-Tetrahydrofolate  (cytoplasm)
   Genes: 644042.3.2200_12.peg

4. IMP Cyclohydrolase, EC 2.1.2.3, 3.5.4.10
   H2O + IMP <-> 5-Formamido-1-(5-phospho-D-ribosyl)imidazole-4-carboxamide  (cytoplasm)
   Genes: 644042.3.2200_12.peg

5. Glutamine Phosphoribosyldiphosphate Amidotransferase, EC 2.4.2.14
   L-glutamine + H2O + 5-Phospho-alpha-D-ribose 1-diphosphate -> L-glutamate + Diphosphate + 5-Phospho-beta-D-ribosylamine  (cytoplasm)
   Genes: 644042.3.2203.peg

6. phosphoribosylglycinamide synthetase, EC 6.3.4.13
   ATP + Glycine + 5-Phospho-beta-D-ribosylamine -> ADP + N1-(5-Phospho-D-ribosyl)glycinamide + H+ + phosphate  (cytoplasm)
   Genes: 644042.3.2199.peg

7. phosphoribosylglycinamide formyltransferase, irreversible, EC 2.1.2.2
   10-Formyltetrahydrofolate + N1-(5-Phospho-D-ribosyl)glycinamide -> N2-Formyl-N1-(5-phospho-D-ribosyl)glycinamide + H+ + 5,6,7,8-Tetrahydrofolate  (cytoplasm)
   Genes: 644042.3.2201_3.peg

8. Phosphoribosylformylglycinamidine Synthase, EC 6.3.5.3
   ATP + N2-Formyl-N1-(5-phospho-D-ribosyl)glycinamide + L-glutamine + H2O -> ADP + 2-(Formamido)-N1-(5-phospho-D-ribosyl)acetamidine + L-glutamate + H+ + phosphate  (cytoplasm)
   Genes: 644042.3.2204_5.peg or 644042.3.2205_6.peg or 644042.3.2206_7.peg

9. phosphoribosylaminoimidazole synthase, EC 6.3.3.1
   ATP + 2-(Formamido)-N1-(5-phospho-D-ribosyl)acetamidine -> ADP + 5-amino-1-(5-phospho-D-ribosyl)imidazole + 2 H+ + phosphate  (cytoplasm)
   Genes: 644042.3.2202_8.peg

10. Phosphoribosylaminoimidazole carboxylase, EC 4.1.1.21
   5-amino-1-(5-phospho-D-ribosyl)imidazole + ATP + Bicarbonate -> 5-amino-1-(5-phospho-D-ribosyl)imidazole-4-carboxylate + ADP + H+ + phosphate  (cytoplasm)
   Genes: 644042.3.2208_9.peg or 644042.3.2209_22.peg or 644042.3.940_9.peg

11. phosphoribosylaminoimidazolesuccinocarboxamide synthase, EC 6.3.2.6
   5-amino-1-(5-phospho-D-ribosyl)imidazole-4-carboxylate + L-aspartate + ATP -> (S)-2-[5-Amino-1-(5-phospho-D-ribosyl)imidazole-4-carboxamido]succinate + ADP + H+ + phosphate  (cytoplasm)
   Genes: 644042.3.2207_10.peg

Genes: 644042.15.peg.2716, 644042.3.2200_12.peg, 644042.3.2208_9.peg, 644042.3.2209_22.peg, 644042.3.940_9.peg, 644042.3.2201_3.peg, 644042.3.2203.peg, 644042.3.2199.peg, 644042.3.2202_8.peg, 644042.3.2207_10.peg, 644042.3.2204_5.peg, 644042.3.2205_6.peg, 644042.3.2206_7.peg

Subsystem: Purine synthesis